Phosphatidylethanolamine Biosynthesis PE(22:4(7Z,10Z,13Z,16Z)/20:4(5Z,8Z,11Z,14Z)) (SMP0167097)

Organism: Rattus norvegicus
Category: Metabolite Pathway / Metabolic
Propagated by homology from SMP0015739

Summary:
Phosphatidylethanolamines (PE) are a class of phospholipids that incorporate a phosphoric acid headgroup into a diacylglycerol backbone. They are the second most abundant phospholipid in eukaryotic cell membranes, and contrary to phosphatidylcholine, it is concentrated with phosphatidylserine in the cell membrane's inner leaflet. In Homo sapiens, there exist two phosphatidylethanolamine biosynthesis pathways. In the visualization, all enzymes that are dark green in colour are membrane-localized. The first pathway synthesizes phosphatidylethanolamine from ethanolamine via the Kennedy pathway. First, the cytosol-localized enzyme choline/ethanolamine kinase catalyzes the conversion of choline into phosphocholine. Second, choline-phosphate cytidylyltransferase, localized to the endoplasmic reticulum membrane, catalyzes the conversion of phosphocholine to CDP-choline. Last, choline/ethanolaminephosphotransferase catalyzes phosphatidylcholine biosynthesis from CDP-choline. It requires either magnesium or manganese ions as cofactors. Phosphatidylethanolamine is also synthesized from phosphatidylserine at the mitochondrial inner membrane by phosphatidylserine decarboxylase. Phosphatidylserine, itself, is synthesized using a base-exchange reaction with phosphatidylcholine. This reaction is catalyzed by phosphatidylserine synthase which is located in the endoplasmic reticulum membrane.

References:
PMID 15057822, PMID 15632090, PMID 22673903